AGORA2 Staphylococcus aureus M0927: Valine, leucine, and isoleucine metabolism
Organism: Staphylococcus aureus M0927
33 reactions and 26 genes.

1. (S)-2-methylbutanoyl-CoA:enzyme N6-(dihydrolipoyl)lysine S-(2-methylbutanoyl)transferase, EC 2.3.1.168
   2-methylbutanoyl-CoA(4-) + dihydrolipoamide <=> S-(2-Methylbutanoyl)-dihydrolipoamide + CoA  (cytosol)
   Genes: B470_RS14605

2. 3-methylbutanoyl-CoA:enzyme N6-(dihydrolipoyl)lysine, EC 2.3.1.168
   dihydrolipoamide + Isovaleryl-CoA <=> S-(2-Methylbutanoyl)-dihydrolipoamide + CoA  (cytosol)
   Genes: B470_RS14605

3. LPAMMBT2, EC 1.2.4.4
   2-Methyl-1-hydroxybutyl-TPP + lipoamide <=> S-(2-Methylbutanoyl)-dihydrolipoamide + Thiamine diphosphate  (cytosol)
   Genes: B470_RS14610 and B470_RS14615

4. Branched-chain alpha-keto acid dehydrogenase, E1 component, beta subunit (EC 1.2.4.4)
   3-methyl-2-oxobutanoate + H+ + Thiamine diphosphate => 2-Methyl-1-hydroxypropyl-TPP + CO2  (cytosol)
   Genes: B470_RS14615 and B470_RS14610

5. LPAMMPT, EC 1.2.4.4
   2-Methyl-1-hydroxypropyl-TPP + lipoamide <=> S-(2-Methylpropanoyl)-dihydrolipoamide + Thiamine diphosphate  (cytosol)
   Genes: B470_RS14615 and B470_RS14610

6. 2-methylpropanoyl-coa[c]:enzyme N6-(dihydrolipoyl)lysine, EC 2.3.1.168
   dihydrolipoamide + isobutyryl-CoA(4-) <=> S-(2-Methylpropanoyl)-dihydrolipoamide + CoA  (cytosol)
   Genes: B470_RS14605

7. 3 methyl 2 oxopentanoate decarboxylase, EC 1.2.4.4
   3-methyl-2-oxopentanoate + H+ + Thiamine diphosphate => 2-Methyl-1-hydroxybutyl-TPP + CO2  (cytosol)
   Genes: B470_RS14610 and B470_RS14615

8. 4-methyl-2-oxopentanoate decarboxylase, EC 1.2.4.4
   4-methyl-2-oxopentanoate + H+ + Thiamine diphosphate => 3-Methyl-1-hydroxybutyl-TPP + CO2  (cytosol)
   Genes: B470_RS14610 and B470_RS14615

9. LPAMMBT, EC 1.2.4.4
   3-Methyl-1-hydroxybutyl-TPP + lipoamide <=> S-(3-Methylbutanoyl)-dihydrolipoamide + Thiamine diphosphate  (cytosol)
   Genes: B470_RS14610 and B470_RS14615

10. (S)-2-Aceto-2-hydroxybutanoate pyruvate-lyase (carboxylating), EC 2.2.1.6
   2-Oxobutanoate + Hydroxy ethyl Thiamin diphosphate <=> (S)-2-Aceto-2-hydroxybutanoate + Thiamine diphosphate  (cytosol)
   Genes: 1213734.3.1988_6.peg or 1213734.3.1989_7.peg

11. (S)-2-Aceto-2-hydroxybutanoate isomerase, EC 1.1.1.86, 5.4.99.3
   (S)-2-Aceto-2-hydroxybutanoate <=> (R)-3-Hydroxy-3-methyl-2-oxopentanoate  (cytosol)
   Genes: B470_RS17670

12. (R)-2,3-Dihydroxy-3-methylpentanoate:NADP+ oxidoreductase, EC 1.1.1.86
   (R)-2,3-Dihydroxy-3-methylpentanoate + NADP+ <=> (R)-3-Hydroxy-3-methyl-2-oxopentanoate + H+ + NADPH  (cytosol)
   Genes: B470_RS17670

13. ketol-acid reductoisomerase (2-Acetolactate), EC 1.1.1.86
   (S)-2-Aceto-2-hydroxybutanoate + H+ + NADPH <=> (R)-2,3-Dihydroxy-3-methylpentanoate + NADP+  (cytosol)
   Genes: 1213734.3.1990.peg

14. Dihydroxy-acid dehydratase (2,3-dihydroxy-3-methylpentanoate), EC 4.2.1.9
   (R)-2,3-Dihydroxy-3-methylpentanoate => 3-methyl-2-oxopentanoate + H2O  (cytosol)
   Genes: 1213734.3.1987.peg

15. Isoleucine Transaminase, EC 2.6.1.42
   2-Oxoglutarate + L-isoleucine <=> 3-methyl-2-oxopentanoate + L-glutamate  (cytosol)
   Genes: 1213734.3.475_18.peg

16. Leucine Transaminase, EC 2.6.1.42, 2.6.1.6, 2.6.1.67
   2-Oxoglutarate + L-leucine <=> 4-methyl-2-oxopentanoate + L-glutamate  (cytosol)
   Genes: 1213734.3.475_18.peg

17. Valine Transaminase, EC 2.6.1.42, 2.6.1.6
   2-Oxoglutarate + L-valine <=> 3-methyl-2-oxobutanoate + L-glutamate  (cytosol)
   Genes: 1213734.3.475_18.peg

18. 3-methyl-2-oxobutanoate synthase, EC 2.3.3.13, 4.1.3.12
   3-Carboxy-3-hydroxy-4-methylpentanoate + CoA + H+ <=> 3-methyl-2-oxobutanoate + Acetyl-CoA + H2O  (cytosol)
   Genes: 1213734.3.1991.peg

19. pyruvatethiamin diphosphate acetaldehydetransferase, EC 2.2.1.6
   H+ + Pyruvate + Thiamine diphosphate => CO2 + Hydroxy ethyl Thiamin diphosphate  (cytosol)
   Genes: B470_RS04765 or (B470_RS17665 and B470_RS17660) or B470_RS06830 or (B470_RS12515 and B470_RS12510)

20. 2-Acetolactate pyruvate-lyase (carboxylating), EC 2.2.1.6
   (S)-2-Acetolactate + Thiamine diphosphate <=> Hydroxy ethyl Thiamin diphosphate + Pyruvate  (cytosol)
   Genes: 1213734.3.1988_6.peg or 1213734.3.1989_7.peg

21. Lipoamide synthase, EC 1.2.4.1
   S-Acetyldihydrolipoamide + Thiamine diphosphate => Hydroxy ethyl Thiamin diphosphate + lipoamide  (cytosol)
   Genes: B470_RS12515 and B470_RS12510

22. (S)-2-methylbutanoyl-CoA:oxygen 2,3-oxidoreductase, EC 1.3.8.1
   2 2-methylbutanoyl-CoA(4-) + O2 => 2 2-methylcrotonoyl-CoA(4-) + 2 H2O  (cytosol)
   Genes: B470_RS07195 or B470_RS04700

23. dihydroxy-acid dehydratase (2,3-dihydroxy-3-methylbutanoate), EC 4.2.1.9
   (R)-2,3-Dihydroxy-3-methylbutanoate => 3-methyl-2-oxobutanoate + H2O  (cytosol)
   Genes: 1213734.3.1987.peg

24. 3 hydroxyisobutyrate dehydrogenase, EC 1.1.1.31
   3-hydroxy-2-methylpropanoate + NAD+ => 2-methyl-3-oxopropanoate + H+ + NADH  (cytosol)
   Genes: B470_RS07500 or B470_RS04980

25. (2R,3S)-3-methylmalate:NAD+ oxidoreductase
   D-erythro-3-Methylmalate + NAD+ => 2-Oxobutanoate + CO2 + NADH  (cytosol)
   Genes: 1213734.3.1992.peg

26. 3-isopropylmalate dehydrogenase (EC 1.1.1.85)
   3-Carboxy-2-hydroxy-4-methylpentanoate + NAD+ <=> 3-Carboxy-4-methyl-2-oxopentanoate + H+ + NADH  (cytosol)
   Genes: 1213734.3.1992.peg

27. 2-Oxo-4-methyl-3-carboxypentanoate decarboxylation, EC 1.1.1.85
   3-Carboxy-4-methyl-2-oxopentanoate + H+ => 4-methyl-2-oxopentanoate + CO2  (cytosol)

28. 3-isopropylmalate dehydratase, EC 4.2.1.33
   3-Carboxy-2-hydroxy-4-methylpentanoate <=> 2-Isopropylmaleate + H2O  (cytosol)
   Genes: 1213734.3.1993_15.peg or 1213734.3.1994_16.peg

29. 2-isopropylmalate hydratase, EC 4.2.1.33
   2-Isopropylmaleate + H2O <=> 3-Carboxy-3-hydroxy-4-methylpentanoate  (cytosol)
   Genes: 1213734.3.1993_15.peg or 1213734.3.1994_16.peg

30. ketol-acid reductoisomerase (2,3-dihydroxy-3-methylbutanoate), EC 1.1.1.86
   (R)-2,3-Dihydroxy-3-methylbutanoate + NADP+ <=> (S)-2-Acetolactate + H+ + NADPH  (cytosol)
   Genes: 1213734.3.1990.peg

31. (S)-2-Acetolactate isomerase, EC 5.4.99.3, 1.1.1.86
   (S)-2-Acetolactate <=> 2-Oxo-3-hydroxyisovalerate  (cytosol)
   Genes: 1213734.3.1990.peg

32. ketol-acid reductoisomerase (2,3-dihydroxy-3-methylbutanoate), EC 1.1.1.86
   (R)-2,3-Dihydroxy-3-methylbutanoate + NADP+ <=> 2-Oxo-3-hydroxyisovalerate + H+ + NADPH  (cytosol)
   Genes: 1213734.3.1990.peg

33. 2-Methylacetyl-CoA thiolase, EC 2.3.1.16
   2-methylacetoacetyl-CoA(4-) + CoA => Acetyl-CoA + Propanoyl-CoA  (cytosol)
   Genes: B470_RS10185 or B470_RS04975 or B470_RS05570

Genes: B470_RS17670, B470_RS14605, B470_RS14615, B470_RS14610, 1213734.3.1991.peg, 1213734.3.1988_6.peg, 1213734.3.1989_7.peg, B470_RS04765, B470_RS17665, B470_RS17660, B470_RS06830, B470_RS12515, B470_RS12510, B470_RS07195, B470_RS04700, 1213734.3.1990.peg, 1213734.3.1987.peg, B470_RS07500, B470_RS04980, 1213734.3.475_18.peg, 1213734.3.1992.peg, 1213734.3.1993_15.peg, 1213734.3.1994_16.peg, B470_RS10185, B470_RS04975, B470_RS05570